Transport in Streptomyces xiamenensis
Subsystem of KBase model GCF_000993785.2, a genome-scale metabolic model of Streptomyces xiamenensis. It holds 58 reactions and 79 genes.
The model file names no subsystems; reactions are grouped by the subsystem or pathway that their identifiers have in BiGG, VMH, KEGG or MetaCyc, so a group may be only a fragment of its pathway.

- H2O [cytosol] + ATP [cytosol] + L-methionine R-oxide [extracellular space] => ADP [cytosol] + Phosphate [cytosol] + H+ [cytosol] + L-methionine R-oxide [cytosol]. L-methionine R-oxide transport via ABC system, encoded by SXIM_RS01925 and SXIM_RS01930.
- H2O [cytosol] + ATP [cytosol] + Pb [cytosol] => ADP [cytosol] + Phosphate [cytosol] + H+ [cytosol] + Pb [extracellular space]. Lead (Pb+2) ABC transporter, encoded by SXIM_RS13355 and ssuE and SXIM_RS07930 and rhaS and SXIM_RS03535.
- H+ [extracellular space] + ARSENOBETAINE [extracellular space] <=> H+ [cytosol] + ARSENOBETAINE [cytosol]. arsenobetaine transport in via proton symport, encoded by SXIM_RS02495.
- H2O [cytosol] + ATP [cytosol] + L-alanylglycine [extracellular space] => ADP [cytosol] + Phosphate [cytosol] + H+ [cytosol] + L-alanylglycine [cytosol]. oligopeptide-transporting ATPase (EC 3.6.3.23, 3.A.1.5.-), encoded by (SXIM_RS14010 and SXIM_RS20295 and SXIM_RS18105 and SXIM_RS24860 and SXIM_RS20745 and SXIM_RS18060 and SXIM_RS18035) or (fomD and SXIM_RS14020 and SXIM_RS18050 and SXIM_RS18025) or (SXIM_RS20740 and SXIM_RS18110 and SXIM_RS18030 and SXIM_RS14015 and phoH2 and SXIM_RS23215 and SXIM_RS20290) or (SXIM_RS18040 and SXIM_RS20725) or (SXIM_RS18015 and SXIM_RS14030 and SXIM_RS07710 and SXIM_RS16685 and SXIM_RS24845 and SXIM_RS20275 and SXIM_RS01080 and SXIM_RS23200 and SXIM_RS24250).
- H2O [cytosol] + ATP [cytosol] + ala-L-Thr-L [extracellular space] => ADP [cytosol] + Phosphate [cytosol] + H+ [cytosol] + ala-L-Thr-L [cytosol]. Dipeptide transport via ABC system (ala-thr) (EC 3.A.1.5.-), encoded by (SXIM_RS14010 and SXIM_RS20295 and SXIM_RS18105 and SXIM_RS24860 and SXIM_RS20745 and SXIM_RS18060 and SXIM_RS18035) or (fomD and SXIM_RS18050 and SXIM_RS14020 and SXIM_RS18025) or (SXIM_RS20740 and SXIM_RS18110 and SXIM_RS18030 and SXIM_RS14015 and phoH2 and SXIM_RS23215 and SXIM_RS20290) or (SXIM_RS18040 and SXIM_RS20725) or (SXIM_RS18015 and SXIM_RS14030 and SXIM_RS07710 and SXIM_RS16685 and SXIM_RS24845 and SXIM_RS20275 and SXIM_RS01080 and SXIM_RS23200 and SXIM_RS24250).
- PPi [cytosol] + H+ [cytosol] => PPi [extracellular space] + H+ [extracellular space]. phosphate ABC transporter permease protein, encoded by SXIM_RS04010 and SXIM_RS15000.
- H2O [cytosol] + ATP [cytosol] + ala-L-glu-L [extracellular space] => ADP [cytosol] + Phosphate [cytosol] + H+ [cytosol] + ala-L-glu-L [cytosol]. Dipeptide transport via ABC system (ala-glu) (EC 3.A.1.5.-), encoded by (SXIM_RS14010 and SXIM_RS20295 and SXIM_RS18105 and SXIM_RS24860 and SXIM_RS20745 and SXIM_RS18060 and SXIM_RS18035) or (SXIM_RS14020 and fomD and SXIM_RS18050 and SXIM_RS18025) or (SXIM_RS20740 and SXIM_RS20290 and SXIM_RS18110 and SXIM_RS14015 and phoH2 and SXIM_RS23215 and SXIM_RS18030) or (SXIM_RS18040 and SXIM_RS20725) or (SXIM_RS18015 and SXIM_RS14030 and SXIM_RS07710 and SXIM_RS16685 and SXIM_RS24845 and SXIM_RS20275 and SXIM_RS01080 and SXIM_RS23200 and SXIM_RS24250).
- Phosphoenolpyruvate [cytosol] + Salicin [extracellular space] <=> Pyruvate [cytosol] + Salicin-6P [cytosol]. salicin transport via PEP:Pyr PTS, encoded by SXIM_RS01420.
- H2O [cytosol] + ATP [cytosol] + LACT [extracellular space] => ADP [cytosol] + Phosphate [cytosol] + H+ [cytosol] + LACT [cytosol]. ATP phosphohydrolase (disaccharide-importing) (EC 3.6.3.18), encoded by SXIM_RS04735 and SXIM_RS04255 and dapA and SXIM_RS04730 and SXIM_RS26240 and SXIM_RS26245 and trpA.
- H2O [cytosol] + ATP [cytosol] + Cys-Gly [extracellular space] => ADP [cytosol] + Phosphate [cytosol] + H+ [cytosol] + Cys-Gly [cytosol]. oligopeptide-transporting ATPase (EC 3.6.3.23, 3.A.1.5.-), encoded by (SXIM_RS14010 and SXIM_RS20295 and SXIM_RS18105 and SXIM_RS24860 and SXIM_RS20745 and SXIM_RS18060 and SXIM_RS18035) or (SXIM_RS14020 and fomD and SXIM_RS18050 and SXIM_RS18025) or (SXIM_RS20740 and SXIM_RS20290 and SXIM_RS18110 and SXIM_RS14015 and phoH2 and SXIM_RS23215 and SXIM_RS18030) or (SXIM_RS18040 and SXIM_RS20725) or (SXIM_RS14030 and SXIM_RS18015 and SXIM_RS07710 and SXIM_RS16685 and SXIM_RS24845 and SXIM_RS20275 and SXIM_RS01080 and SXIM_RS23200 and SXIM_RS24250).
- NH3 [extracellular space] <=> NH3 [cytosol]. Ammonia transport via diffusion, encoded by ilvC.
- Malonate [extracellular space] + Na+ [extracellular space] <=> Malonate [cytosol] + Na+ [cytosol]. transport of malonate [extraorganism-cytosol](secondary symport), encoded by SXIM_RS14305 and SXIM_RS14310.
- H2O [cytosol] + ATP [cytosol] + Gly-Met [extracellular space] => ADP [cytosol] + Phosphate [cytosol] + H+ [cytosol] + Gly-Met [cytosol]. oligopeptide-transporting ATPase (EC 3.6.3.23, 3.A.1.5.-), encoded by (SXIM_RS14010 and SXIM_RS20295 and SXIM_RS18105 and SXIM_RS24860 and SXIM_RS20745 and SXIM_RS18060 and SXIM_RS18035) or (fomD and SXIM_RS18050 and SXIM_RS14020 and SXIM_RS18025) or (SXIM_RS20740 and SXIM_RS18110 and SXIM_RS18030 and SXIM_RS14015 and phoH2 and SXIM_RS23215 and SXIM_RS20290) or (SXIM_RS18040 and SXIM_RS20725) or (SXIM_RS14030 and SXIM_RS18015 and SXIM_RS07710 and SXIM_RS16685 and SXIM_RS24845 and SXIM_RS20275 and SXIM_RS01080 and SXIM_RS23200 and SXIM_RS24250).
- 0.5 O2 [cytosol] + 2.5 H+ [cytosol] + Ubiquinol-8 [cytosol] => H2O [cytosol] + 2.5 H+ [extracellular space] + Ubiquinone-8 [cytosol]. cytochrome oxidase bo3 (ubiquinol-8: 2.5 protons), encoded by (SXIM_RS12820 and SXIM_RS15050 and SXIM_RS12825) or (SXIM_RS04770 and SXIM_RS16850) or (SXIM_RS05230 and SXIM_RS05235) or SXIM_RS12830.
- H2O [cytosol] + ATP [cytosol] + ala-L-asp-L [extracellular space] => ADP [cytosol] + Phosphate [cytosol] + H+ [cytosol] + ala-L-asp-L [cytosol]. oligopeptide-transporting ATPase (EC 3.6.3.23, 3.A.1.5.-), encoded by (SXIM_RS14010 and SXIM_RS20295 and SXIM_RS18105 and SXIM_RS24860 and SXIM_RS20745 and SXIM_RS18060 and SXIM_RS18035) or (fomD and SXIM_RS18050 and SXIM_RS14020 and SXIM_RS18025) or (SXIM_RS20740 and SXIM_RS20290 and SXIM_RS18110 and SXIM_RS14015 and phoH2 and SXIM_RS23215 and SXIM_RS18030) or (SXIM_RS18040 and SXIM_RS20725) or (SXIM_RS14030 and SXIM_RS18015 and SXIM_RS07710 and SXIM_RS16685 and SXIM_RS24845 and SXIM_RS20275 and SXIM_RS01080 and SXIM_RS23200 and SXIM_RS24250).
- H2O [cytosol] + ATP [cytosol] + Gly-Phe [extracellular space] => ADP [cytosol] + Phosphate [cytosol] + H+ [cytosol] + Gly-Phe [cytosol]. Gly-Phe ABC transporters (EC 3.A.1.5.-), encoded by (SXIM_RS14010 and SXIM_RS20295 and SXIM_RS18105 and SXIM_RS24860 and SXIM_RS20745 and SXIM_RS18060 and SXIM_RS18035) or (fomD and SXIM_RS18050 and SXIM_RS14020 and SXIM_RS18025) or (SXIM_RS20740 and SXIM_RS18110 and SXIM_RS18030 and SXIM_RS14015 and phoH2 and SXIM_RS23215 and SXIM_RS20290) or (SXIM_RS18040 and SXIM_RS20725) or (SXIM_RS18015 and SXIM_RS14030 and SXIM_RS07710 and SXIM_RS16685 and SXIM_RS24845 and SXIM_RS20275 and SXIM_RS01080 and SXIM_RS23200 and SXIM_RS24250).
- H2O [cytosol] + ATP [cytosol] + Ferrichrome [extracellular space] => ADP [cytosol] + Phosphate [cytosol] + H+ [cytosol] + Ferrichrome [cytosol]. ferrichrome transport via ABC system, encoded by SXIM_RS25395.
- H2O [cytosol] + ATP [cytosol] + Gly-Cys [extracellular space] => ADP [cytosol] + Phosphate [cytosol] + H+ [cytosol] + Gly-Cys [cytosol]. Gly-Cys ABC transporters (EC 3.A.1.5.-), encoded by (SXIM_RS14010 and SXIM_RS20295 and SXIM_RS18105 and SXIM_RS24860 and SXIM_RS20745 and SXIM_RS18060 and SXIM_RS18035) or (SXIM_RS14020 and fomD and SXIM_RS18050 and SXIM_RS18025) or (SXIM_RS20740 and SXIM_RS20290 and SXIM_RS18110 and SXIM_RS14015 and phoH2 and SXIM_RS23215 and SXIM_RS18030) or (SXIM_RS18040 and SXIM_RS20725) or (SXIM_RS14030 and SXIM_RS18015 and SXIM_RS07710 and SXIM_RS16685 and SXIM_RS24845 and SXIM_RS20275 and SXIM_RS01080 and SXIM_RS23200 and SXIM_RS24250).
- H2O [cytosol] + ATP [cytosol] + Gly-Gln [extracellular space] => ADP [cytosol] + Phosphate [cytosol] + H+ [cytosol] + Gly-Gln [cytosol]. oligopeptide-transporting ATPase (EC 3.6.3.23, 3.A.1.5.-), encoded by (SXIM_RS14010 and SXIM_RS20295 and SXIM_RS18105 and SXIM_RS24860 and SXIM_RS20745 and SXIM_RS18060 and SXIM_RS18035) or (fomD and SXIM_RS18050 and SXIM_RS14020 and SXIM_RS18025) or (SXIM_RS20740 and SXIM_RS18110 and SXIM_RS18030 and SXIM_RS14015 and phoH2 and SXIM_RS23215 and SXIM_RS20290) or (SXIM_RS18040 and SXIM_RS20725) or (SXIM_RS18015 and SXIM_RS14030 and SXIM_RS07710 and SXIM_RS16685 and SXIM_RS24845 and SXIM_RS20275 and SXIM_RS01080 and SXIM_RS23200 and SXIM_RS24250).
- H2O [cytosol] + ATP [cytosol] + Vitamin B12r [extracellular space] => ADP [cytosol] + Phosphate [cytosol] + H+ [cytosol] + Vitamin B12r [cytosol]. ATP phosphohydrolase (vitamin B12-importing) (EC 3.6.3.33), encoded by SXIM_RS23160.
- Glycine [extracellular space] + Na+ [extracellular space] <=> Glycine [cytosol] + Na+ [cytosol]. glycine reversible transport via sodium symport, encoded by SXIM_RS19025.
- H2O [cytosol] + ATP [cytosol] + Thyminose [extracellular space] => ADP [cytosol] + Phosphate [cytosol] + H+ [cytosol] + Thyminose [cytosol]. monosaccharide-transporting ATPase (EC 3.6.3.17), encoded by SXIM_RS12350 and SXIM_RS12345.
- Arsenate [cytosol] => Arsenate [extracellular space]. Arsenate transporter, encoded by SXIM_RS08085.
- Phosphate [cytosol] + H+ [cytosol] => Phosphate [extracellular space] + H+ [extracellular space]. Inorganic phosphate transporter (EC 2.A.20.-.-), encoded by SXIM_RS04010 and SXIM_RS15000.
- Zn2+ [cytosol] + H+ [extracellular space] + K+ [extracellular space] <=> Zn2+ [extracellular space] + H+ [cytosol] + K+ [cytosol]. ZN2t4, encoded by SXIM_RS24555.
- H2O [cytosol] + ATP [cytosol] + Gly-Tyr [extracellular space] => ADP [cytosol] + Phosphate [cytosol] + H+ [cytosol] + Gly-Tyr [cytosol]. Gly-Try ABC transporters (EC 3.A.1.5.-), encoded by (SXIM_RS14010 and SXIM_RS20295 and SXIM_RS18105 and SXIM_RS24860 and SXIM_RS20745 and SXIM_RS18060 and SXIM_RS18035) or (SXIM_RS14020 and fomD and SXIM_RS18050 and SXIM_RS18025) or (SXIM_RS20740 and SXIM_RS20290 and SXIM_RS18110 and SXIM_RS14015 and phoH2 and SXIM_RS23215 and SXIM_RS18030) or (SXIM_RS18040 and SXIM_RS20725) or (SXIM_RS18015 and SXIM_RS14030 and SXIM_RS07710 and SXIM_RS16685 and SXIM_RS24845 and SXIM_RS20275 and SXIM_RS01080 and SXIM_RS23200 and SXIM_RS24250).
- H+ [cytosol] + Na+ [extracellular space] <=> H+ [extracellular space] + Na+ [cytosol]. Proton sodium antiport, encoded by SXIM_RS08290 or SXIM_RS04900 or (SXIM_RS04900 and SXIM_RS02835).
- H+ [extracellular space] + BET [extracellular space] <=> H+ [cytosol] + BET [cytosol]. Glycine betaine transport via proton symport, reversible (EC 2.A.1.6.-), encoded by SXIM_RS02495.
- Co2+ [cytosol] <=> Co2+ [extracellular space]. cobalt transport in/out via permease (no H+), encoded by SXIM_RS22480.
- H2O [cytosol] + ATP [cytosol] + L-Methionine S-oxide [extracellular space] => ADP [cytosol] + Phosphate [cytosol] + H+ [cytosol] + L-Methionine S-oxide [cytosol]. L-methionine S-oxide transport via ABC system, encoded by SXIM_RS01925 and SXIM_RS01930.
- H2O [cytosol] + ATP [cytosol] + Ala-Leu [extracellular space] => ADP [cytosol] + Phosphate [cytosol] + H+ [cytosol] + Ala-Leu [cytosol]. oligopeptide-transporting ATPase (EC 3.6.3.23, 3.A.1.5.-), encoded by (SXIM_RS14010 and SXIM_RS20295 and SXIM_RS18105 and SXIM_RS24860 and SXIM_RS20745 and SXIM_RS18060 and SXIM_RS18035) or (fomD and SXIM_RS14020 and SXIM_RS18050 and SXIM_RS18025) or (SXIM_RS20740 and SXIM_RS20290 and SXIM_RS18110 and SXIM_RS14015 and phoH2 and SXIM_RS23215 and SXIM_RS18030) or (SXIM_RS18040 and SXIM_RS20725) or (SXIM_RS18015 and SXIM_RS14030 and SXIM_RS07710 and SXIM_RS16685 and SXIM_RS24845 and SXIM_RS20275 and SXIM_RS01080 and SXIM_RS23200 and SXIM_RS24250).
- H+ [extracellular space] + K+ [extracellular space] + Cd2+ [cytosol] <=> H+ [cytosol] + K+ [cytosol] + Cd2+ [extracellular space]. cadminum transport out via antiport, encoded by SXIM_RS24555.
- D-Glucose [extracellular space] + H+ [cytosol] + D-Mannose [cytosol] <=> D-Glucose [cytosol] + H+ [extracellular space] + D-Mannose [extracellular space]. glucose/mannose:H+ permease, encoded by SXIM_RS21410.
- H2O [cytosol] + ATP [cytosol] + gly-asp-L [extracellular space] => ADP [cytosol] + Phosphate [cytosol] + H+ [cytosol] + gly-asp-L [cytosol]. oligopeptide-transporting ATPase (EC 3.6.3.23), encoded by (SXIM_RS14010 and SXIM_RS20295 and SXIM_RS18105 and SXIM_RS24860 and SXIM_RS20745 and SXIM_RS18060 and SXIM_RS18035) or (SXIM_RS14020 and fomD and SXIM_RS18050 and SXIM_RS18025) or (SXIM_RS20740 and SXIM_RS20290 and SXIM_RS18110 and SXIM_RS14015 and phoH2 and SXIM_RS23215 and SXIM_RS18030) or (SXIM_RS18040 and SXIM_RS20725) or (SXIM_RS14030 and SXIM_RS18015 and SXIM_RS07710 and SXIM_RS16685 and SXIM_RS24845 and SXIM_RS20275 and SXIM_RS01080 and SXIM_RS23200 and SXIM_RS24250).
- H+ [extracellular space] + Nitrate [extracellular space] <=> H+ [cytosol] + Nitrate [cytosol]. nitrate transport in via proton symport, encoded by SXIM_RS18860.
- H+ [extracellular space] + HYXN [extracellular space] <=> H+ [cytosol] + HYXN [cytosol]. Hypoxanthine ion-coupled transport, encoded by SXIM_RS04110.
- H2O [cytosol] + ATP [cytosol] + gly-pro-L [extracellular space] => ADP [cytosol] + Phosphate [cytosol] + H+ [cytosol] + gly-pro-L [cytosol]. Dipeptide transport via ABC system (gly-pro-L) (EC 3.A.1.5.-), encoded by (SXIM_RS14010 and SXIM_RS20295 and SXIM_RS18105 and SXIM_RS24860 and SXIM_RS20745 and SXIM_RS18060 and SXIM_RS18035) or (SXIM_RS14020 and fomD and SXIM_RS18050 and SXIM_RS18025) or (SXIM_RS20740 and SXIM_RS18110 and SXIM_RS18030 and SXIM_RS14015 and phoH2 and SXIM_RS23215 and SXIM_RS20290) or (SXIM_RS18040 and SXIM_RS20725) or (SXIM_RS14030 and SXIM_RS18015 and SXIM_RS07710 and SXIM_RS16685 and SXIM_RS24845 and SXIM_RS20275 and SXIM_RS01080 and SXIM_RS23200 and SXIM_RS24250).
- 0.5 O2 [cytosol] + 6 H+ [cytosol] + 2 Cytochrome c2+ [cytosol] <=> H2O [cytosol] + 4 H+ [extracellular space] + 2 Cytochrome c3+ [cytosol]. cytochrome-c oxidase (H+/e- = 2) (EC 1.9.3.1), encoded by SXIM_RS05265 and SXIM_RS05245 and SXIM_RS05270.
- H2O [cytosol] + ATP [cytosol] + D-Ribose [cytosol] => ADP [cytosol] + Phosphate [cytosol] + H+ [cytosol] + D-Ribose [extracellular space]. D-ribose transport out via ABC system (EC 3.A.1.2.-), encoded by SXIM_RS12350 and SXIM_RS12345.
- H2O [cytosol] + ATP [cytosol] + Gly-Leu [extracellular space] => ADP [cytosol] + Phosphate [cytosol] + H+ [cytosol] + Gly-Leu [cytosol]. Gly-Leu ABC transporters (EC 3.A.1.5.-), encoded by (SXIM_RS14010 and SXIM_RS20295 and SXIM_RS18105 and SXIM_RS24860 and SXIM_RS20745 and SXIM_RS18060 and SXIM_RS18035) or (fomD and SXIM_RS14020 and SXIM_RS18050 and SXIM_RS18025) or (SXIM_RS20740 and SXIM_RS20290 and SXIM_RS18110 and SXIM_RS14015 and phoH2 and SXIM_RS23215 and SXIM_RS18030) or (SXIM_RS18040 and SXIM_RS20725) or (SXIM_RS18015 and SXIM_RS14030 and SXIM_RS07710 and SXIM_RS16685 and SXIM_RS24845 and SXIM_RS20275 and SXIM_RS01080 and SXIM_RS23200 and SXIM_RS24250).
- H2O [cytosol] + ATP [cytosol] + BIOT [extracellular space] => ADP [cytosol] + Phosphate [cytosol] + H+ [cytosol] + BIOT [cytosol]. Biotin ABC transporter, encoded by eccD.
- O2 [extracellular space] <=> O2 [cytosol]. O2 transport via diffusion, no gene assigned.
- H2O [cytosol] + ATP [cytosol] + Vitamin B12 [extracellular space] => ADP [cytosol] + Phosphate [cytosol] + H+ [cytosol] + Vitamin B12 [cytosol]. Vitamin ABC transport, encoded by SXIM_RS23160.
- H+ [extracellular space] + Choline [extracellular space] <=> H+ [cytosol] + Choline [cytosol]. choline transport via proton symport, encoded by SXIM_RS16605 and msrB.
- H2O [cytosol] + ATP [cytosol] + gly-glu-L [extracellular space] => ADP [cytosol] + Phosphate [cytosol] + H+ [cytosol] + gly-glu-L [cytosol]. Dipeptide transport via ABC system (gly-glu), encoded by (SXIM_RS14010 and SXIM_RS20295 and SXIM_RS18105 and SXIM_RS24860 and SXIM_RS20745 and SXIM_RS18060 and SXIM_RS18035) or (fomD and SXIM_RS18050 and SXIM_RS14020 and SXIM_RS18025) or (SXIM_RS20740 and SXIM_RS18110 and SXIM_RS18030 and SXIM_RS14015 and phoH2 and SXIM_RS23215 and SXIM_RS20290) or (SXIM_RS18040 and SXIM_RS20725) or (SXIM_RS14030 and SXIM_RS18015 and SXIM_RS07710 and SXIM_RS16685 and SXIM_RS24845 and SXIM_RS20275 and SXIM_RS01080 and SXIM_RS23200 and SXIM_RS24250).
- H2O [cytosol] + ATP [cytosol] + Ala-Gln [extracellular space] => ADP [cytosol] + Phosphate [cytosol] + H+ [cytosol] + Ala-Gln [cytosol]. oligopeptide-transporting ATPase (EC 3.6.3.23, 3.A.1.5.-), encoded by (SXIM_RS14010 and SXIM_RS20295 and SXIM_RS18105 and SXIM_RS24860 and SXIM_RS20745 and SXIM_RS18060 and SXIM_RS18035) or (SXIM_RS14020 and fomD and SXIM_RS18050 and SXIM_RS18025) or (SXIM_RS20740 and SXIM_RS18110 and SXIM_RS18030 and SXIM_RS14015 and phoH2 and SXIM_RS23215 and SXIM_RS20290) or (SXIM_RS18040 and SXIM_RS20725) or (SXIM_RS14030 and SXIM_RS18015 and SXIM_RS07710 and SXIM_RS16685 and SXIM_RS24845 and SXIM_RS20275 and SXIM_RS01080 and SXIM_RS23200 and SXIM_RS24250).
- H2O [cytosol] + ATP [cytosol] + met-L-ala-L [extracellular space] => ADP [cytosol] + Phosphate [cytosol] + H+ [cytosol] + met-L-ala-L [cytosol]. Dipeptide transport via ABC system (met-ala) (EC 3.A.1.5.-), encoded by (SXIM_RS14010 and SXIM_RS20295 and SXIM_RS18105 and SXIM_RS24860 and SXIM_RS20745 and SXIM_RS18060 and SXIM_RS18035) or (SXIM_RS14020 and fomD and SXIM_RS18050 and SXIM_RS18025) or (SXIM_RS20740 and SXIM_RS20290 and SXIM_RS18110 and SXIM_RS14015 and phoH2 and SXIM_RS23215 and SXIM_RS18030) or (SXIM_RS18040 and SXIM_RS20725) or (SXIM_RS14030 and SXIM_RS18015 and SXIM_RS07710 and SXIM_RS16685 and SXIM_RS24845 and SXIM_RS20275 and SXIM_RS01080 and SXIM_RS23200 and SXIM_RS24250).
- H2O [cytosol] + ATP [cytosol] + gly-asn-L [extracellular space] => ADP [cytosol] + Phosphate [cytosol] + H+ [cytosol] + gly-asn-L [cytosol]. Dipeptide transport via ABC system (gly-asn) (EC 3.A.1.5.-), encoded by (SXIM_RS14010 and SXIM_RS20295 and SXIM_RS18105 and SXIM_RS24860 and SXIM_RS20745 and SXIM_RS18060 and SXIM_RS18035) or (SXIM_RS14020 and fomD and SXIM_RS18050 and SXIM_RS18025) or (SXIM_RS20740 and SXIM_RS18110 and SXIM_RS18030 and SXIM_RS14015 and phoH2 and SXIM_RS23215 and SXIM_RS20290) or (SXIM_RS18040 and SXIM_RS20725) or (SXIM_RS18015 and SXIM_RS14030 and SXIM_RS07710 and SXIM_RS16685 and SXIM_RS24845 and SXIM_RS20275 and SXIM_RS01080 and SXIM_RS23200 and SXIM_RS24250).
- H2O [cytosol] + ATP [cytosol] + Ala-His [extracellular space] => ADP [cytosol] + Phosphate [cytosol] + H+ [cytosol] + Ala-His [cytosol]. oligopeptide-transporting ATPase (EC 3.6.3.23, 3.A.1.5.-), encoded by (SXIM_RS14010 and SXIM_RS20295 and SXIM_RS18105 and SXIM_RS24860 and SXIM_RS20745 and SXIM_RS18060 and SXIM_RS18035) or (fomD and SXIM_RS18050 and SXIM_RS14020 and SXIM_RS18025) or (SXIM_RS20740 and SXIM_RS18110 and SXIM_RS18030 and SXIM_RS14015 and phoH2 and SXIM_RS23215 and SXIM_RS20290) or (SXIM_RS18040 and SXIM_RS20725) or (SXIM_RS18015 and SXIM_RS14030 and SXIM_RS07710 and SXIM_RS16685 and SXIM_RS24845 and SXIM_RS20275 and SXIM_RS01080 and SXIM_RS23200 and SXIM_RS24250).
- CO2 [extracellular space] <=> CO2 [cytosol]. CO2 transporter via diffusion, no gene assigned.
- Cl- [extracellular space] => Cl- [cytosol]. chlorideion transport out via diffusion, no gene assigned.
- Sulfate [extracellular space] + H+ [extracellular space] => Sulfate [cytosol] + H+ [cytosol]. sulfate transport in via proton symport (EC 2.A.53.-.-), no gene assigned.
- H2O [cytosol] + ATP [cytosol] + Cu2+ [extracellular space] => ADP [cytosol] + Phosphate [cytosol] + Cu2+ [cytosol] + H+ [cytosol]. Copper transport via ABC system, encoded by SXIM_RS13355 and ssuE and SXIM_RS07930 and rhaS and SXIM_RS03535.
- H2O [cytosol] + ATP [cytosol] + Cu2+ [cytosol] => ADP [cytosol] + Phosphate [cytosol] + Cu2+ [extracellular space] + H+ [cytosol]. Copper-transporting ATPase (EC 3.6.3.-, 3.6.3.4, 3.A.3.-.-), encoded by SXIM_RS13355 and ssuE and SXIM_RS07930 and rhaS and SXIM_RS03535.
- H2O [cytosol] + ATP [cytosol] + Mg [extracellular space] => ADP [cytosol] + Phosphate [cytosol] + H+ [cytosol] + Mg [cytosol]. Mg2+-importing ATPase (EC 3.6.3.2, 7.2.2.m), no gene assigned.
- Mg [cytosol] <=> Mg [extracellular space]. magnesium transport in/out via permease (no H+) (EC 1.A.35.-.-), encoded by SXIM_RS22480.
- L-Proline [cytosol] <=> L-Proline [extracellular space]. EX_pro_L_e, encoded by SXIM_RS11685.
- H+ [extracellular space] + L-Proline [extracellular space] <=> H+ [cytosol] + L-Proline [cytosol]. L-proline transport in via proton symport, encoded by SXIM_RS11685.

Genes: SXIM_RS01925, SXIM_RS01930, SXIM_RS13355, ssuE, SXIM_RS07930, rhaS, SXIM_RS03535, SXIM_RS02495, SXIM_RS14010, SXIM_RS20295, SXIM_RS18105, SXIM_RS24860, SXIM_RS20745, SXIM_RS18060, SXIM_RS18035, fomD, SXIM_RS14020, SXIM_RS18050, SXIM_RS18025, SXIM_RS20740, SXIM_RS18110, SXIM_RS18030, SXIM_RS14015, phoH2, SXIM_RS23215, SXIM_RS20290, SXIM_RS18040, SXIM_RS20725, SXIM_RS18015, SXIM_RS14030, SXIM_RS07710, SXIM_RS16685, SXIM_RS24845, SXIM_RS20275, SXIM_RS01080, SXIM_RS23200, SXIM_RS24250, SXIM_RS04010, SXIM_RS15000, SXIM_RS01420, SXIM_RS04735, SXIM_RS04255, dapA, SXIM_RS04730, SXIM_RS26240, SXIM_RS26245, trpA, ilvC, SXIM_RS14305, SXIM_RS14310, SXIM_RS12820, SXIM_RS15050, SXIM_RS12825, SXIM_RS04770, SXIM_RS16850, SXIM_RS05230, SXIM_RS05235, SXIM_RS12830, SXIM_RS25395, SXIM_RS23160, SXIM_RS19025, SXIM_RS12350, SXIM_RS12345, SXIM_RS08085, SXIM_RS24555, SXIM_RS11685, SXIM_RS08290, SXIM_RS04900, SXIM_RS02835, SXIM_RS22480, SXIM_RS21410, SXIM_RS18860, SXIM_RS04110, SXIM_RS05265, SXIM_RS05245, SXIM_RS05270, eccD, SXIM_RS16605, msrB